Path2Models BMID000000140380: Fatty acid biosynthesis
Organism: Prochlorococcus marinus (strain MIT 9211)
44 reactions and 12 genes.
The model assigns no subsystems; reactions are grouped by the KEGG pathway of their KEGG reaction, so a group may be only a fragment of its pathway. Arrows are two-way because the pipeline did not curate directions.

1. R07765, EC 1.3.1.93
   H(+) + NADH(2-) + (2E)-Octadecenoyl-[acp] <-> Octadecanoyl-[acyl-carrier protein] + NAD(+)  (intracellular)
   Genes: P9211_03091

2. Acyl-[acyl-carrier-protein],hydrogen-donor:oxygen oxidoreductase, EC 1.14.19.2
   Oleoyl-[acyl-carrier protein] + 2 H2O + an oxidized electron acceptor <-> Octadecanoyl-[acyl-carrier protein] + AH2 + dioxygen  (intracellular)
   Genes: P9211_17991

3. Hexadecanoyl-[acyl-carrier protein]:malonyl-CoA C-acyltransferase(decarboxylating, oxoacyl- and enoyl-reducing), EC 1.3.1.9, 2.3.1.86
   H(+) + NADH(2-) + trans-Hexadec-2-enoyl-[acp] <-> NAD(+) + palmitoyl-[acyl-carrier protein]  (intracellular)
   Genes: P9211_03091

4. R07762, EC 2.3.1.179, 2.3.1.199, 2.3.1.41
   CO(2) + 3-Oxostearoyl-[acp] + holo-[acyl-carrier protein] <-> carboxyacetyl-[acyl-carrier protein] + palmitoyl-[acyl-carrier protein]  (intracellular)
   Genes: P9211_17341

5. Hexadecanoyl-[acyl-carrier protein:malonyl-CoA C-acyltransferase(decarboxylating, oxoacyl- and enoyl-reducing and thioester-hydrolysing), EC 1.3.1.10, 2.3.1.85
   H(+) + trans-Hexadec-2-enoyl-[acp] + NADPH <-> NADP(+) + palmitoyl-[acyl-carrier protein]  (intracellular)
   Genes: P9211_03091

6. R07763, EC 1.1.1.100
   H(+) + 3-Oxostearoyl-[acp] + NADPH <-> 3-Hydroxyoctadecanoyl-[acp] + NADP(+)  (intracellular)
   Genes: P9211_04541

7. R07764, EC 4.2.1.134
   H2O + (2E)-Octadecenoyl-[acp] <-> 3-Hydroxyoctadecanoyl-[acp]  (intracellular)
   Genes: P9211_13901

8. (3R)-3-Hydroxypalmitoyl-[acyl-carrier-protein]:NADP+ oxidoreductase, EC 1.1.1.100, 2.3.1.85, 2.3.1.86
   H(+) + 3-oxopalmitoyl-[acyl-carrier protein] + NADPH <-> (3R)-3-Hydroxypalmitoyl-[acyl-carrier protein] + NADP(+)  (intracellular)
   Genes: P9211_04541

9. (3R)-3-Hydroxypalmitoyl-[acyl-carrier-protein] hydro-lyase, EC 2.3.1.85, 2.3.1.86, 4.2.1.59, 4.2.1.61
   H2O + trans-Hexadec-2-enoyl-[acp] <-> (3R)-3-Hydroxypalmitoyl-[acyl-carrier protein]  (intracellular)
   Genes: P9211_13901

10. (3R)-3-Hydroxytetradecanoyl-[acyl-carrier-protein]:NADP+ oxidoreductase, EC 1.1.1.100, 2.3.1.85, 2.3.1.86
   H(+) + 3-Oxotetradecanoyl-[acp] + NADPH <-> (3R)-3-Hydroxytetradecanoyl-[acyl-carrier protein] + NADP(+)  (intracellular)
   Genes: P9211_04541

11. (3R)-3-Hydroxypalmitoyl-[acyl-carrier-protein] hydro-lyase, EC 2.3.1.85, 2.3.1.86, 4.2.1.59, 4.2.1.61
   H2O + trans-Tetradec-2-enoyl-[acp] <-> (3R)-3-Hydroxytetradecanoyl-[acyl-carrier protein]  (intracellular)
   Genes: P9211_13901

12. (3R)-3-Hydroxydodecanoyl-[acyl-carrier-protein]:NADP+ oxidoreductase, EC 1.1.1.100, 2.3.1.85, 2.3.1.86
   H(+) + 3-Oxododecanoyl-[acp] + NADPH <-> (R)-3-Hydroxydodecanoyl-[acp] + NADP(+)  (intracellular)
   Genes: P9211_04541

13. (3R)-3-Hydroxybutanoyl-[acyl-carrier-protein] hydro-lyase, EC 2.3.1.85, 2.3.1.86, 4.2.1.58, 4.2.1.59, 4.2.1.60, 4.2.1.61
   H2O + trans-Dodec-2-enoyl-[acp] <-> (R)-3-Hydroxydodecanoyl-[acp]  (intracellular)
   Genes: P9211_13901

14. (3R)-3-Hydroxydecanoyl-[acyl-carrier-protein]:NADP+ oxidoreductase, EC 1.1.1.100, 2.3.1.85, 2.3.1.86
   H(+) + 3-Oxodecanoyl-[acp] + NADPH <-> (3R)-3-Hydroxydecanoyl-[acyl-carrier protein] + NADP(+)  (intracellular)
   Genes: P9211_04541

15. (3R)-3-Hydroxybutanoyl-[acyl-carrier-protein] hydro-lyase, EC 2.3.1.85, 2.3.1.86, 4.2.1.58, 4.2.1.59, 4.2.1.60, 4.2.1.61
   H2O + trans-Dec-2-enoyl-[acp] <-> (3R)-3-Hydroxydecanoyl-[acyl-carrier protein]  (intracellular)
   Genes: P9211_13901

16. (3R)-3-Hydroxyoctanoyl-[acyl-carrier-protein]:NADP+ oxidoreductase, EC 1.1.1.100, 2.3.1.85, 2.3.1.86
   H(+) + 3-Oxooctanoyl-[acp] + NADPH <-> (3R)-3-Hydroxyoctanoyl-[acyl-carrier protein] + NADP(+)  (intracellular)
   Genes: P9211_04541

17. (3R)-3-Hydroxybutanoyl-[acyl-carrier-protein] hydro-lyase, EC 2.3.1.85, 2.3.1.86, 4.2.1.58, 4.2.1.59, 4.2.1.61
   H2O + trans-Oct-2-enoyl-[acp] <-> (3R)-3-Hydroxyoctanoyl-[acyl-carrier protein]  (intracellular)
   Genes: P9211_13901

18. (3R)-3-Hydroxyhexanoyl-[acyl-carrier-protein]:NADP+ oxidoreductase, EC 1.1.1.100, 2.3.1.85, 2.3.1.86
   H(+) + 3-Oxohexanoyl-[acp] + NADPH <-> (R)-3-Hydroxyhexanoyl-[acp] + NADP(+)  (intracellular)
   Genes: P9211_04541

19. (3R)-3-Hydroxybutanoyl-[acyl-carrier-protein] hydro-lyase, EC 2.3.1.85, 2.3.1.86, 4.2.1.58, 4.2.1.59
   H2O + trans-Hex-2-enoyl-[acp] <-> (R)-3-Hydroxyhexanoyl-[acp]  (intracellular)
   Genes: P9211_13901

20. (3R)-3-Hydroxybutanoyl-[acyl-carrier protein]:NADP+ oxidoreductase, EC 1.1.1.100, 2.3.1.85, 2.3.1.86
   H(+) + acetoacetyl-[acyl-carrier protein] + NADPH <-> NADP(+) + (3R)-3-Hydroxybutanoyl-[acyl-carrier protein]  (intracellular)
   Genes: P9211_04541

21. (3R)-3-Hydroxybutanoyl-[acyl-carrier-protein] hydro-lyase, EC 4.2.1.58, 4.2.1.59
   H2O + But-2-enoyl-[acyl-carrier protein] <-> (3R)-3-Hydroxybutanoyl-[acyl-carrier protein]  (intracellular)
   Genes: P9211_13901

22. Tetradecanoyl-[acyl-carrier protein]:malonyl-CoA C-acyltransferase(decarboxylating, oxoacyl- and enoyl-reducing and thioester-hydrolysing), EC 1.3.1.10, 2.3.1.85
   H(+) + trans-Tetradec-2-enoyl-[acp] + NADPH <-> NADP(+) + myristoyl-[acyl-carrier protein]  (intracellular)
   Genes: P9211_03091

23. Tetradecanoyl-[acyl-carrier protein]:malonyl-[acyl-carrier-protein] C-acyltransferase (decarboxylating), EC 2.3.1.179, 2.3.1.180, 2.3.1.41, 2.3.1.85, 2.3.1.86
   CO(2) + 3-oxopalmitoyl-[acyl-carrier protein] + holo-[acyl-carrier protein] <-> carboxyacetyl-[acyl-carrier protein] + myristoyl-[acyl-carrier protein]  (intracellular)
   Genes: P9211_17341

24. Acyl-[acyl-carrier-protein]:malonyl-[acyl-carrier-protein] C-acyltransferase (decarboxylating), EC 2.3.1.179, 2.3.1.180, 2.3.1.41, 2.3.1.85, 2.3.1.86
   acetyl-[acyl-carrier protein] + carboxyacetyl-[acyl-carrier protein] <-> acetoacetyl-[acyl-carrier protein] + CO(2) + holo-[acyl-carrier protein]  (intracellular)
   Genes: P9211_01501 or P9211_17341

25. acetyl-CoA:[acyl-carrier-protein] S-acetyltransferase, EC 2.3.1.179, 2.3.1.180, 2.3.1.38, 2.3.1.41, 2.3.1.85, 2.3.1.86
   CoA + acetyl-[acyl-carrier protein] <-> acetyl-CoA(4-) + holo-[acyl-carrier protein]  (intracellular)
   Genes: P9211_01501

26. dodecanoyl-[acyl-carrier-protein]:malonyl-[acyl-carrier-protein] C-acyltransferase (decarboxylating), EC 2.3.1.179, 2.3.1.180, 2.3.1.41, 2.3.1.85, 2.3.1.86
   CO(2) + 3-Oxotetradecanoyl-[acp] + holo-[acyl-carrier protein] <-> carboxyacetyl-[acyl-carrier protein] + a dodecanoyl-[acp]  (intracellular)
   Genes: P9211_17341

27. Dodecanoyl-[acyl-carrier protein]:malonyl-CoA C-acyltransferase(decarboxylating, oxoacyl- and enoyl-reducing), EC 1.3.1.9, 2.3.1.86
   H(+) + NADH(2-) + trans-Dodec-2-enoyl-[acp] <-> a dodecanoyl-[acp] + NAD(+)  (intracellular)
   Genes: P9211_03091

28. Dodecanoyl-[acyl-carrier protein]: malonyl-CoA C-acyltransferase(decarboxylating, oxoacyl- and enoyl-reducing and thioester-hydrolysing), EC 1.3.1.10, 2.3.1.85
   H(+) + trans-Dodec-2-enoyl-[acp] + NADPH <-> NADP(+) + a dodecanoyl-[acp]  (intracellular)
   Genes: P9211_03091

29. Decanoyl-[acyl-carrier protein]:malonyl-CoA C-acyltransferase(decarboxylating, oxoacyl- and enoyl-reducing and thioester-hydrolysing), EC 1.3.1.10, 2.3.1.85
   H(+) + trans-Dec-2-enoyl-[acp] + NADPH <-> decanoyl-[acyl-carrier protein] + NADP(+)  (intracellular)
   Genes: P9211_03091

30. Decanoyl-[acyl-carrier protein]:malonyl-[acyl-carrier-protein] C-acyltransferase (decarboxylating), EC 2.3.1.179, 2.3.1.180, 2.3.1.41, 2.3.1.85, 2.3.1.86
   CO(2) + 3-Oxododecanoyl-[acp] + holo-[acyl-carrier protein] <-> decanoyl-[acyl-carrier protein] + carboxyacetyl-[acyl-carrier protein]  (intracellular)
   Genes: P9211_17341

31. Decanoyl-[acyl-carrier protein]:malonyl-CoA C-acyltransferase(decarboxylating, oxoacyl- and enoyl-reducing), EC 1.3.1.9, 2.3.1.86
   H(+) + NADH(2-) + trans-Dec-2-enoyl-[acp] <-> decanoyl-[acyl-carrier protein] + NAD(+)  (intracellular)
   Genes: P9211_03091

32. Tetradecanoyl-[acyl-carrier protein]:malonyl-CoA C-acyltransferase(decarboxylating, oxoacyl- and enoyl-reducing), EC 1.3.1.9, 2.3.1.86
   H(+) + NADH(2-) + trans-Tetradec-2-enoyl-[acp] <-> myristoyl-[acyl-carrier protein] + NAD(+)  (intracellular)
   Genes: P9211_03091

33. Octanoyl-[acyl-carrier protein]:malonyl-CoA C-acyltransferase(decarboxylating, oxoacyl- and enoyl-reducing), EC 1.3.1.9, 2.3.1.86
   H(+) + NADH(2-) + trans-Oct-2-enoyl-[acp] <-> NAD(+) + octanoyl-[acyl-carrier protein]  (intracellular)
   Genes: P9211_03091

34. Hexanoyl-[acyl-carrier protein]:malonyl-CoA C-acyltransferase(decarboxylating, oxoacyl- and enoyl-reducing), EC 1.3.1.9, 2.3.1.86
   H(+) + NADH(2-) + trans-Hex-2-enoyl-[acp] <-> Hexanoyl-[acp] + NAD(+)  (intracellular)
   Genes: P9211_03091

35. hexanoyl-[acyl-carrier protein]:malonyl-[acyl-carrier-protein] C-acyltransferase (decarboxylating), EC 2.3.1.179, 2.3.1.180, 2.3.1.41, 2.3.1.85, 2.3.1.86
   CO(2) + 3-Oxooctanoyl-[acp] + holo-[acyl-carrier protein] <-> carboxyacetyl-[acyl-carrier protein] + Hexanoyl-[acp]  (intracellular)
   Genes: P9211_17341

36. Hexanoyl-[acyl-carrier protein]:oxoacyl- and enoyl-reducing and thioester-hydrolysing), EC 1.3.1.10, 2.3.1.85
   H(+) + trans-Hex-2-enoyl-[acp] + NADPH <-> Hexanoyl-[acp] + NADP(+)  (intracellular)
   Genes: P9211_03091

37. Octanoyl-[acyl-carrier protein]:malonyl-CoA C-acyltransferase(decarboxylating, oxoacyl- and enoyl-reducing and thioester-hydrolysing), EC 1.3.1.10, 2.3.1.85
   H(+) + trans-Oct-2-enoyl-[acp] + NADPH <-> NADP(+) + octanoyl-[acyl-carrier protein]  (intracellular)
   Genes: P9211_03091

38. Butyryl-[acyl-carrier protein]:malonyl-CoA C-acyltransferase(decarboxylating, oxoacyl- and enoyl-reducing and thioester-hydrolysing), EC 1.3.1.10
   H(+) + But-2-enoyl-[acyl-carrier protein] + NADPH <-> Butyryl-[acp] + NADP(+)  (intracellular)
   Genes: P9211_03091

39. butyryl-[acyl-carrier protein]:malonyl-[acyl-carrier-protein] C-acyltransferase (decarboxylating), EC 2.3.1.179, 2.3.1.180, 2.3.1.41, 2.3.1.85, 2.3.1.86
   CO(2) + 3-Oxohexanoyl-[acp] + holo-[acyl-carrier protein] <-> carboxyacetyl-[acyl-carrier protein] + Butyryl-[acp]  (intracellular)
   Genes: P9211_17341

40. Butyryl-[acyl-carrier protein]:malonyl-CoA C-acyltransferase(decarboxylating, oxoacyl- and enoyl-reducing), EC 1.3.1.9, 2.3.1.86
   H(+) + NADH(2-) + But-2-enoyl-[acyl-carrier protein] <-> Butyryl-[acp] + NAD(+)  (intracellular)
   Genes: P9211_03091

41. Octanoyl-[acyl-carrier protein]:malonyl-[acyl-carrier-protein] C-acyltransferase (decarboxylating), EC 2.3.1.179, 2.3.1.180, 2.3.1.41, 2.3.1.85, 2.3.1.86
   CO(2) + 3-Oxodecanoyl-[acp] + holo-[acyl-carrier protein] <-> carboxyacetyl-[acyl-carrier protein] + octanoyl-[acyl-carrier protein]  (intracellular)
   Genes: P9211_17341

42. Malonyl-CoA:[acyl-carrier-protein] S-malonyltransferase, EC 2.3.1.0, 2.3.1.39, 2.3.1.85, 2.3.1.86
   CoA + carboxyacetyl-[acyl-carrier protein] <-> malonyl-CoA(5-) + holo-[acyl-carrier protein]  (intracellular)
   Genes: P9211_01511

43. Acetyl-CoA:carbon-dioxide ligase (ADP-forming), EC 6.4.1.2
   H(+) + malonyl-CoA(5-) + ADP + phosphate <-> acetyl-CoA(4-) + ATP + bicarbonate  (intracellular)
   Genes: P9211_00271 or P9211_00681 or P9211_05371 or P9211_09771

44. Palmitate:CoA ligase (AMP-forming), EC 6.2.1.12, 6.2.1.3
   diphosphate(3-) + AMP + palmitoyl-CoA <-> palmitate + CoA + ATP  (intracellular)
   Genes: P9211_04001

Genes: P9211_03091, P9211_13901, P9211_17341, P9211_04541, P9211_01501, P9211_01511, P9211_04001, P9211_00271, P9211_00681, P9211_05371, P9211_09771, P9211_17991